2-Oxocarboxylic acid metabolism - Novosphingobium resinovorum
KEGG pathway nre01210
Organism: Novosphingobium resinovorum (Prokaryotes > Bacteria > Alphaproteobacteria > Novosphingobium)
Derived from the reference map by orthology, which does not show that the pathway is active here.
Class: Pathway map

[Valine/isoleucine biosynthesis, pyruvate => valine / 2-oxobutanoate => isoleucine (module M00019, complete in this genome)]
Step 1: Pyruvate => (S)-2-Acetolactate. (S)-2-Acetolactate + CO2 <=> 2 Pyruvate (R00226, EC 2.2.1.6). Catalysed by acetolactate synthase I/II/III large subunit: BES08_04365, BES08_05225, BES08_10685, BES08_25085; acetolactate synthase I/III small subunit: BES08_04370.
Step 2: (S)-2-Acetolactate <=> 3-Hydroxy-3-methyl-2-oxobutanoic acid (R05071, EC 1.1.1.86). Catalysed by ketol-acid reductoisomerase: BES08_04375.
Step 3: 3-Hydroxy-3-methyl-2-oxobutanoic acid => (R)-2,3-Dihydroxy-3-methylbutanoate. (R)-2,3-Dihydroxy-3-methylbutanoate + NADP+ <=> 3-Hydroxy-3-methyl-2-oxobutanoic acid + NADPH + H+ (R04440, EC 1.1.1.86). Catalysed by ketol-acid reductoisomerase: BES08_04375.
* Alternative to steps 2-3: (S)-2-Acetolactate => (R)-2,3-Dihydroxy-3-methylbutanoate. (R)-2,3-Dihydroxy-3-methylbutanoate + NADP+ <=> (S)-2-Acetolactate + NADPH + H+ (R04439, EC 1.1.1.86). Catalysed by ketol-acid reductoisomerase: BES08_04375.
Step 4: (R)-2,3-Dihydroxy-3-methylbutanoate => 3-Methyl-2-oxobutanoic acid. (R)-2,3-Dihydroxy-3-methylbutanoate <=> 3-Methyl-2-oxobutanoic acid + H2O (R04441, EC 4.2.1.9). Catalysed by dihydroxy-acid dehydratase: BES08_01990.
Step 5: 3-Methyl-2-oxobutanoic acid <=> L-Valine. L-Valine + 2-Oxoglutarate <=> 3-Methyl-2-oxobutanoic acid + L-Glutamate (R01214, EC 2.6.1.42). Catalysed by branched-chain amino acid aminotransferase: BES08_08080.
Step 6: New starting compound: 2-Oxobutanoate => (S)-2-Aceto-2-hydroxybutanoate. Pyruvate + 2-Oxobutanoate <=> (S)-2-Aceto-2-hydroxybutanoate + CO2 (R08648, EC 2.2.1.6). Catalysed by acetolactate synthase I/II/III large subunit: BES08_04365, BES08_05225, BES08_10685, BES08_25085; acetolactate synthase I/III small subunit: BES08_04370.
Step 7: (S)-2-Aceto-2-hydroxybutanoate <=> (R)-3-Hydroxy-3-methyl-2-oxopentanoate (R05069, EC 1.1.1.86). Catalysed by ketol-acid reductoisomerase: BES08_04375.
Step 8: (R)-3-Hydroxy-3-methyl-2-oxopentanoate => (R)-2,3-Dihydroxy-3-methylpentanoate. (R)-2,3-Dihydroxy-3-methylpentanoate + NADP+ <=> (R)-3-Hydroxy-3-methyl-2-oxopentanoate + NADPH + H+ (R05068, EC 1.1.1.86). Catalysed by ketol-acid reductoisomerase: BES08_04375.
Step 9: (R)-2,3-Dihydroxy-3-methylpentanoate => (S)-3-Methyl-2-oxopentanoic acid. (R)-2,3-Dihydroxy-3-methylpentanoate <=> (S)-3-Methyl-2-oxopentanoic acid + H2O (R05070, EC 4.2.1.9). Catalysed by dihydroxy-acid dehydratase: BES08_01990.
Step 10: (S)-3-Methyl-2-oxopentanoic acid <=> L-Isoleucine. L-Isoleucine + 2-Oxoglutarate <=> (S)-3-Methyl-2-oxopentanoic acid + L-Glutamate (R02199, EC 2.6.1.42). Catalysed by branched-chain amino acid aminotransferase: BES08_08080.

[Citrate cycle, first carbon oxidation, oxaloacetate => 2-oxoglutarate (module M00010, complete in this genome)]
Step 1: Oxaloacetate + Acetyl-CoA => Citrate. Citrate + CoA <=> Acetyl-CoA + H2O + Oxaloacetate (R00351, EC 2.3.3.1). Catalysed by citrate synthase: BES08_03200.
Step 2: Citrate => Isocitrate. Citrate <=> cis-Aconitate + H2O (R01325, EC 4.2.1.3). Catalysed by aconitate hydratase: BES08_11685; aconitate hydratase 2 / 2-methylisocitrate dehydratase: BES08_24930. Then: Isocitrate <=> cis-Aconitate + H2O (R01900, EC 4.2.1.3). Catalysed by aconitate hydratase: BES08_11685; aconitate hydratase 2 / 2-methylisocitrate dehydratase: BES08_24930. Alternatively: Citrate <=> Isocitrate (R01324, EC 4.2.1.3). Catalysed by aconitate hydratase: BES08_11685; aconitate hydratase 2 / 2-methylisocitrate dehydratase: BES08_24930.
Step 3: Isocitrate => 2-Oxoglutarate. Isocitrate + NADP+ <=> Oxalosuccinate + NADPH + H+ (R01899, EC 1.1.1.42). Catalysed by isocitrate dehydrogenase: BES08_07705. Then: Oxalosuccinate <=> 2-Oxoglutarate + CO2 (R00268, EC 1.1.1.42). Catalysed by isocitrate dehydrogenase: BES08_07705. Alternatively: Isocitrate + NADP+ <=> 2-Oxoglutarate + CO2 + NADPH + H+ (R00267, EC 1.1.1.42). Catalysed by isocitrate dehydrogenase: BES08_07705.

[Ornithine biosynthesis, glutamate => ornithine (module M00028, complete in this genome)]
Step 1: L-Glutamate => N-Acetyl-L-glutamate. Acetyl-CoA + L-Glutamate <=> CoA + N-Acetyl-L-glutamate (R00259, EC 2.3.1.1). Catalysed by glutamate N-acetyltransferase / amino-acid N-acetyltransferase: BES08_02350.
Step 2: N-Acetyl-L-glutamate => N-Acetyl-L-glutamate 5-phosphate. ATP + N-Acetyl-L-glutamate <=> ADP + N-Acetyl-L-glutamate 5-phosphate (R02649, EC 2.7.2.8). Catalysed by acetylglutamate kinase: BES08_17335.
Step 3: N-Acetyl-L-glutamate 5-phosphate => N-Acetyl-L-glutamate 5-semialdehyde. N-Acetyl-L-glutamate 5-semialdehyde + Orthophosphate + NADP+ <=> N-Acetyl-L-glutamate 5-phosphate + NADPH + H+ (R03443, EC 1.2.1.38). Catalysed by N-acetyl-gamma-glutamyl-phosphate reductase: BES08_16415.
Step 4: N-Acetyl-L-glutamate 5-semialdehyde => N-Acetylornithine. N-Acetylornithine + 2-Oxoglutarate <=> N-Acetyl-L-glutamate 5-semialdehyde + L-Glutamate (R02283, EC 2.6.1.11). Catalysed by acetylornithine/N-succinyldiaminopimelate aminotransferase: BES08_15475.
Step 5: N-Acetylornithine => L-Ornithine. N-Acetylornithine + L-Glutamate <=> L-Ornithine + N-Acetyl-L-glutamate (R02282, EC 2.3.1.35). Catalysed by glutamate N-acetyltransferase / amino-acid N-acetyltransferase: BES08_02350.

[Leucine biosynthesis, 2-oxoisovalerate => 2-oxoisocaproate (module M00432, complete in this genome)]
Step 1: 3-Methyl-2-oxobutanoic acid + Acetyl-CoA => alpha-Isopropylmalate. alpha-Isopropylmalate + CoA <=> Acetyl-CoA + 3-Methyl-2-oxobutanoic acid + H2O (R01213, EC 2.3.3.13). Catalysed by 2-isopropylmalate synthase: BES08_05315.
Step 2: alpha-Isopropylmalate => (2R,3S)-3-Isopropylmalate. alpha-Isopropylmalate <=> 2-Isopropylmaleate + H2O (R03968, EC 4.2.1.33). Catalysed by 3-isopropylmalate/(R)-2-methylmalate dehydratase large subunit: BES08_17585, BES08_21980, BES08_22405; 3-isopropylmalate/(R)-2-methylmalate dehydratase small subunit: BES08_17575, BES08_21985, BES08_22400. Then: (2R,3S)-3-Isopropylmalate <=> 2-Isopropylmaleate + H2O (R04001, EC 4.2.1.33). Catalysed by 3-isopropylmalate/(R)-2-methylmalate dehydratase large subunit: BES08_17585, BES08_21980, BES08_22405; 3-isopropylmalate/(R)-2-methylmalate dehydratase small subunit: BES08_17575, BES08_21985, BES08_22400.
Step 3: (2R,3S)-3-Isopropylmalate => 4-Methyl-2-oxopentanoate. (2R,3S)-3-Isopropylmalate + NAD+ <=> (2S)-2-Isopropyl-3-oxosuccinate + NADH + H+ (R04426, EC 1.1.1.85). Catalysed by 3-isopropylmalate dehydrogenase: BES08_08045. Then: 4-Methyl-2-oxopentanoate + CO2 <=> (2S)-2-Isopropyl-3-oxosuccinate (R01652). Non-enzymatic.

[Ectoine biosynthesis, aspartate => ectoine (module M00033, complete in this genome)]
Step 1: L-Aspartate => 4-Phospho-L-aspartate. ATP + L-Aspartate <=> ADP + 4-Phospho-L-aspartate (R00480, EC 2.7.2.4). Catalysed by aspartate kinase: BES08_16865, BES08_28560.
Step 2: 4-Phospho-L-aspartate => L-Aspartate 4-semialdehyde. L-Aspartate 4-semialdehyde + Orthophosphate + NADP+ <=> 4-Phospho-L-aspartate + NADPH + H+ (R02291, EC 1.2.1.11). Catalysed by aspartate-semialdehyde dehydrogenase: BES08_01740, BES08_11225.
Step 3: L-Aspartate 4-semialdehyde => L-2,4-Diaminobutanoate. L-Glutamate + L-Aspartate 4-semialdehyde <=> 2-Oxoglutarate + L-2,4-Diaminobutanoate (R06977, EC 2.6.1.76). Catalysed by diaminobutyrate-2-oxoglutarate transaminase: BES08_28575.
Step 4: L-2,4-Diaminobutanoate => N(gamma)-Acetyldiaminobutyrate. L-2,4-Diaminobutanoate + Acetyl-CoA <=> N(gamma)-Acetyldiaminobutyrate + CoA (R06978, EC 2.3.1.178). Catalysed by L-2,4-diaminobutyric acid acetyltransferase: BES08_28580.
Step 5: N(gamma)-Acetyldiaminobutyrate => Ectoine. N(gamma)-Acetyldiaminobutyrate <=> H2O + Ectoine (R06979, EC 4.2.1.108). Catalysed by L-ectoine synthase: BES08_28570.

[Isoleucine biosynthesis, pyruvate => 2-oxobutanoate (module M00535, partly present)]
Step 1: Pyruvate => (R)-2-Methylmalate. Reaction R07399. No gene is listed for this step.
Step 2: (R)-2-Methylmalate => 2-Methylmaleate. (R)-2-Methylmalate <=> 2-Methylmaleate + H2O (R03896, EC 4.2.1.35). Catalysed by 3-isopropylmalate/(R)-2-methylmalate dehydratase large subunit: BES08_17585, BES08_21980, BES08_22405; 3-isopropylmalate/(R)-2-methylmalate dehydratase small subunit: BES08_17575, BES08_21985, BES08_22400.
Step 3: 2-Methylmaleate => D-erythro-3-Methylmalate. 2-Methylmaleate + H2O <=> D-erythro-3-Methylmalate (R03898, EC 4.2.1.35). Catalysed by 3-isopropylmalate/(R)-2-methylmalate dehydratase large subunit: BES08_17585, BES08_21980, BES08_22405; 3-isopropylmalate/(R)-2-methylmalate dehydratase small subunit: BES08_17575, BES08_21985, BES08_22400.
Step 4: D-erythro-3-Methylmalate => 2-Oxobutanoate. 2-Oxobutanoate + CO2 + NADH + H+ <=> D-erythro-3-Methylmalate + NAD+ (R00994, EC 1.1.1.85). Catalysed by 3-isopropylmalate dehydrogenase: BES08_08045.

[Further reactions]
* Links 2-Oxoglutarate + L-Phenylalanine and L-Glutamate + Phenylpyruvate. L-Phenylalanine + 2-Oxoglutarate <=> Phenylpyruvate + L-Glutamate (R00694, EC 2.6.1.1). Catalysed by aspartate aminotransferase: BES08_11485.
* Links 2-Oxoglutarate + L-Tyrosine and L-Glutamate + 3-(4-Hydroxyphenyl)pyruvate. L-Tyrosine + 2-Oxoglutarate <=> 3-(4-Hydroxyphenyl)pyruvate + L-Glutamate (R00734, EC 2.6.1.1). Catalysed by aspartate aminotransferase: BES08_11485.
* 2-Oxoglutarate => Succinyl-CoA. 2 Reduced ferredoxin + Succinyl-CoA + CO2 + 2 H+ <=> 2 Oxidized ferredoxin + 2-Oxoglutarate + CoA (R01197, EC 1.2.7.11, 1.2.7.3). Catalysed by 2-oxoglutarate/2-oxoacid ferredoxin oxidoreductase subunit alpha: BES08_07800; 2-oxoglutarate/2-oxoacid ferredoxin oxidoreductase subunit beta: BES08_07795.
* 2-Oxoglutarate => Succinyl-CoA. 2-Oxoglutarate + CoA + NAD+ <=> Succinyl-CoA + CO2 + NADH + H+ (R08549, EC 1.2.1.105). Catalysed by 2-oxoglutarate dehydrogenase E1 component: BES08_09060; dihydrolipoyl dehydrogenase: BES08_03990, BES08_09070; 2-oxoglutarate dehydrogenase E2 component (dihydrolipoamide succinyltransferase): BES08_09065.
* 2-Oxoadipate => Glutaryl-CoA. 2-Oxoadipate + CoA + NAD+ <=> Glutaryl-CoA + CO2 + NADH + H+ (R01933, EC 1.2.1.-). Catalysed by dihydrolipoyl dehydrogenase: BES08_03990, BES08_09070; 2-oxoglutarate dehydrogenase E2 component (dihydrolipoamide succinyltransferase): BES08_09065.
* Pyruvate => Acetyl-CoA. Pyruvate + CoA + NAD+ <=> Acetyl-CoA + CO2 + NADH + H+ (R00209, EC 1.2.1.104). Catalysed by pyruvate dehydrogenase E1 component subunit alpha: BES08_04335; pyruvate dehydrogenase E1 component subunit beta: BES08_04330; pyruvate dehydrogenase E1 component: BES08_22540; dihydrolipoyl dehydrogenase: BES08_03990, BES08_09070; pyruvate dehydrogenase E2 component (dihydrolipoyllysine-residue acetyltransferase): BES08_00900, BES08_03975, BES08_18280, BES08_24665.
* Pyruvate => Acetyl-CoA. 2 Reduced ferredoxin + Acetyl-CoA + CO2 + 2 H+ <=> 2 Oxidized ferredoxin + Pyruvate + CoA (R01196, EC 1.2.7.11). Catalysed by 2-oxoglutarate/2-oxoacid ferredoxin oxidoreductase subunit alpha: BES08_07800; 2-oxoglutarate/2-oxoacid ferredoxin oxidoreductase subunit beta: BES08_07795.
* 3-Methyl-2-oxobutanoic acid => 2-Methylpropanoyl-CoA. 3-Methyl-2-oxobutanoic acid + CoA + NAD+ <=> 2-Methylpropanoyl-CoA + CO2 + NADH + H+ (R01210, EC 1.2.1.25). Catalysed by 2-oxoisovalerate dehydrogenase E1 component subunit alpha: BES08_02590; 2-oxoisovalerate dehydrogenase E1 component subunit beta: BES08_02595; dihydrolipoyl dehydrogenase: BES08_03990, BES08_09070; 2-oxoisovalerate dehydrogenase E2 component (dihydrolipoyl transacylase): BES08_02600.
* 2-Oxobutanoate <=> (S)-2-Aminobutanoate. (S)-2-Aminobutanoate + 2-Oxoglutarate <=> 2-Oxobutanoate + L-Glutamate (R10991, EC 2.6.1.42). Catalysed by branched-chain amino acid aminotransferase: BES08_08080.
* (S)-3-Methyl-2-oxopentanoic acid => (S)-2-Methylbutanoyl-CoA. (S)-3-Methyl-2-oxopentanoic acid + CoA + NAD+ <=> (S)-2-Methylbutanoyl-CoA + CO2 + NADH + H+ (R03171, EC 1.2.1.25). Catalysed by 2-oxoisovalerate dehydrogenase E1 component subunit alpha: BES08_02590; 2-oxoisovalerate dehydrogenase E1 component subunit beta: BES08_02595; dihydrolipoyl dehydrogenase: BES08_03990, BES08_09070; 2-oxoisovalerate dehydrogenase E2 component (dihydrolipoyl transacylase): BES08_02600.
* Oxaloacetate <=> L-Aspartate. L-Aspartate + 2-Oxoglutarate <=> Oxaloacetate + L-Glutamate (R00355, EC 2.6.1.1). Catalysed by aspartate aminotransferase: BES08_11485.
* alpha-Isopropylmalate => (2R,3S)-3-Isopropylmalate. (2R,3S)-3-Isopropylmalate <=> alpha-Isopropylmalate (R10170, EC 4.2.1.33). Catalysed by 3-isopropylmalate/(R)-2-methylmalate dehydratase large subunit: BES08_17585, BES08_21980, BES08_22405; 3-isopropylmalate/(R)-2-methylmalate dehydratase small subunit: BES08_17575, BES08_21985, BES08_22400.
* (2R,3S)-3-Isopropylmalate => 4-Methyl-2-oxopentanoate. (2R,3S)-3-Isopropylmalate + NAD+ <=> 4-Methyl-2-oxopentanoate + CO2 + NADH + H+ (R10052, EC 1.1.1.85). Catalysed by 3-isopropylmalate dehydrogenase: BES08_08045.
* 4-Methyl-2-oxopentanoate <=> L-Leucine. L-Leucine + 2-Oxoglutarate <=> 4-Methyl-2-oxopentanoate + L-Glutamate (R01090, EC 2.6.1.42). Catalysed by branched-chain amino acid aminotransferase: BES08_08080.
* 4-Methyl-2-oxopentanoate => 3-Methylbutanoyl-CoA. 4-Methyl-2-oxopentanoate + CoA + NAD+ <=> 3-Methylbutanoyl-CoA + CO2 + NADH + H+ (R01651, EC 1.2.1.25). Catalysed by 2-oxoisovalerate dehydrogenase E1 component subunit alpha: BES08_02590; 2-oxoisovalerate dehydrogenase E1 component subunit beta: BES08_02595; dihydrolipoyl dehydrogenase: BES08_03990, BES08_09070; 2-oxoisovalerate dehydrogenase E2 component (dihydrolipoyl transacylase): BES08_02600.
* 2-(2'-Methylthio)ethylmalic acid <=> 3-(2'-Methylthio)ethylmalic acid (R08620, EC 4.2.1.170). Catalysed by 3-isopropylmalate/(R)-2-methylmalate dehydratase large subunit: BES08_17585, BES08_21980, BES08_22405.
* Links 2-Oxo-5-methylthiopentanoic acid and Homomethionine. 2-Oxo-5-methylthiopentanoic acid + L-Amino acid <=> Homomethionine + 2-Oxo acid (R08622, EC 2.6.1.-). Catalysed by branched-chain amino acid aminotransferase: BES08_08080.
* 2-(3'-Methylthio)propylmalic acid <=> 3-(3'-Methylthio)propylmalic acid (R08624, EC 4.2.1.170). Catalysed by 3-isopropylmalate/(R)-2-methylmalate dehydratase large subunit: BES08_17585, BES08_21980, BES08_22405.
* Links 2-Oxo-6-methylthiohexanoic acid and Dihomomethionine. 2-Oxo-6-methylthiohexanoic acid + L-Amino acid <=> Dihomomethionine + 2-Oxo acid (R08626, EC 2.6.1.-). Catalysed by branched-chain amino acid aminotransferase: BES08_08080.
* 2-(4'-Methylthio)butylmalic acid <=> 3-(4'-Methylthio)butylmalic acid (R08628, EC 4.2.1.170). Catalysed by 3-isopropylmalate/(R)-2-methylmalate dehydratase large subunit: BES08_17585, BES08_21980, BES08_22405.
* 2-(5'-Methylthio)pentylmalic acid <=> 3-(5'-Methylthio)pentylmalic acid (R08634, EC 4.2.1.170). Catalysed by 3-isopropylmalate/(R)-2-methylmalate dehydratase large subunit: BES08_17585, BES08_21980, BES08_22405.
* 2-(6'-Methylthio)hexylmalic acid <=> 3-(6'-Methylthio)hexylmalic acid (R08641, EC 4.2.1.170). Catalysed by 3-isopropylmalate/(R)-2-methylmalate dehydratase large subunit: BES08_17585, BES08_21980, BES08_22405.
* 2-(7'-Methylthio)heptylmalic acid <=> 3-(7'-Methylthio)heptylmalic acid (R08645, EC 4.2.1.170). Catalysed by 3-isopropylmalate/(R)-2-methylmalate dehydratase large subunit: BES08_17585, BES08_21980, BES08_22405.

[Modules complete in this genome]
* Valine/isoleucine biosynthesis, pyruvate => valine / 2-oxobutanoate => isoleucine (M00019)
* Ornithine biosynthesis, glutamate => ornithine (M00028)
* Ectoine biosynthesis, aspartate => ectoine (M00033)
* Citrate cycle, first carbon oxidation, oxaloacetate => 2-oxoglutarate (M00010)
* Citrate cycle, second carbon oxidation, 2-oxoglutarate => oxaloacetate (M00011)
* Leucine biosynthesis, 2-oxoisovalerate => 2-oxoisocaproate (M00432)
* Pyruvate oxidation, pyruvate => acetyl-CoA (M00307)
